A KEGG organism pathway
Organism: Pseudomonas sp. Y39-6 (Prokaryotes > Bacteria > other Gammaproteobacteria > Pseudomonas)
Derived from the reference map by orthology, which does not show that the pathway is active here.

[Reactions]
- OPC8-CoA => trans-2-Enoyl-OPC8-CoA. OPC8-CoA + FAD <=> trans-2-Enoyl-OPC8-CoA + FADH2 (R07888, EC 1.3.3.6). Catalysed by acyl-CoA oxidase: HXW90_15655.
- 3-Oxo-OPC8-CoA => OPC6-CoA. OPC6-CoA + Acetyl-CoA <=> CoA + 3-Oxo-OPC8-CoA (R07891, EC 2.3.1.16). Catalysed by acetyl-CoA acyltransferase: fadA (HXW90_08380), HXW90_22050.
- OPC6-CoA => trans-2-Enoyl-OPC6-CoA. OPC6-CoA + FAD <=> trans-2-Enoyl-OPC6-CoA + FADH2 (R07892, EC 1.3.3.6). Catalysed by acyl-CoA oxidase: HXW90_15655.
- 3-Oxo-OPC6-CoA => OPC4-CoA. OPC4-CoA + Acetyl-CoA <=> CoA + 3-Oxo-OPC6-CoA (R07895, EC 2.3.1.16). Catalysed by acetyl-CoA acyltransferase: fadA, HXW90_22050.
- OPC4-CoA => trans-2-Enoyl-OPC4-CoA. OPC4-CoA + FAD <=> trans-2-Enoyl-OPC4-CoA + FADH2 (R07896, EC 1.3.3.6). Catalysed by acyl-CoA oxidase: HXW90_15655.
- 3-Oxo-OPC4-CoA => (+)-7-Isojasmonic acid CoA. (+)-7-Isojasmonic acid CoA + Acetyl-CoA <=> CoA + 3-Oxo-OPC4-CoA (R07899, EC 2.3.1.16). Catalysed by acetyl-CoA acyltransferase: fadA, HXW90_22050.

The pathway described above: alpha-Linolenic acid metabolism - Pseudomonas sp. Y39-6
KEGG pathway psyq00592
Class: Metabolism > Lipid metabolism
